model_lp12 (SystemsBioinformatics/pub-data): Primary bile acid biosynthesis
Organism: Lactiplantibacillus plantarum WCFS1
4 reactions and 4 genes.

reaction | equation | compartment | EC | gene rule | PMID
004153: R03975 (Glycochenodeoxycholate+H2O<=>Chenodeoxycholate+Glycine) | H2O + Glycochenodeoxycholate <-> Glycine + Chenodeoxycholate | C 00001 | - | lp_2691 or lp_3536 or lp_3362 or lp_2572 | -
009248: R05835 (Glycocholate+H2O<=>Cholicacid+Glycine) | Glycocholate + H2O <-> Glycine + Cholic acid | C 00001 | - | lp_2691 or lp_3362 or lp_3536 or lp_2572 | -
003739: R02797 (Taurocholate+H2O<=>Cholicacid+Taurine) | Taurocholate + H2O <-> Taurine + Cholic acid | C 00001 | - | lp_2691 or lp_3536 or lp_3362 or lp_2572 | -
004158: R03977 (Taurochenodeoxycholate+H2O<=>Chenodeoxycholate+Taurine) | Taurochenodeoxycholate + H2O <-> Taurine + Chenodeoxycholate | C 00001 | - | lp_3362 or lp_3536 or lp_2572 or lp_2691 | -